A KEGG organism pathway
Organism: Pasteurella multocida 36950 (Prokaryotes > Bacteria > other Gammaproteobacteria > Pasteurella)
Projected from a reference pathway through KEGG orthologs, so not all of it need apply to this organism.

[Reactions]
- L-Methionine => S-Adenosyl-L-methionine. Orthophosphate + Diphosphate + S-Adenosyl-L-methionine <=> ATP + L-Methionine + H2O (R00177, EC 2.5.1.6). Catalysed by S-adenosylmethionine synthetase: metK (Pmu_01330).
- 3-Dehydroshikimate => 3,5-Dehydroshikimate. 3-Dehydroshikimate + NADP+ <=> 3,5-Dehydroshikimate + NADPH + H+ (R12885, EC 1.1.1.25). Catalysed by shikimate dehydrogenase: Pmu_16810, aroE (Pmu_19320).

The pathway described above: Biosynthesis of various plant secondary metabolites - Pasteurella multocida 36950
KEGG pathway pmp00999
Class: Metabolism > Biosynthesis of other secondary metabolites
